Fatty acid degradation - Tardiphaga sp. vice154
KEGG pathway tarv00071
Organism: Tardiphaga sp. vice154 (Prokaryotes > Bacteria > Alphaproteobacteria > Tardiphaga)
Genes are placed on KEGG's reference pathway by orthology. The organism may not use every step.
Only part of this genome's gene assignments is listed here.
Class: Metabolism > Lipid metabolism

Reactions
- 3-Oxohexanoyl-CoA <=> Butanoyl-CoA + Acetyl-CoA. Acetyl-CoA + Butanoyl-CoA <=> CoA + 3-Oxohexanoyl-CoA (R01177, EC 2.3.1.9). Catalysed by acetyl-CoA C-acetyltransferase: FIU28_20605, FIU28_23445.
- Acetoacetyl-CoA <=> Acetyl-CoA. 2 Acetyl-CoA <=> CoA + Acetoacetyl-CoA (R00238, EC 2.3.1.9). Catalysed by acetyl-CoA C-acetyltransferase: FIU28_20605, FIU28_23445.
- Hexadecanoic acid <=> Palmitoyl-CoA. ATP + Hexadecanoic acid + CoA <=> AMP + Palmitoyl-CoA + Diphosphate (R01280, EC 6.2.1.3). Catalysed by long-chain-fatty-acid---CoA ligase: FIU28_09860, FIU28_11870, FIU28_18825.
- Aldehyde <=> Fatty acid. Aldehyde + NAD+ + H2O <=> Fatty acid + NADH + H+ (R00631, EC 1.2.1.3). Catalysed by aldehyde dehydrogenase (NAD+): FIU28_18135.
- Oxidized rubredoxin => Reduced rubredoxin. 2 Reduced rubredoxin + NAD+ + H+ <=> 2 Oxidized rubredoxin + NADH (R02000, EC 1.18.1.3). Catalysed by 3-phenylpropionate/trans-cinnamate dioxygenase ferredoxin reductase component: FIU28_07925.

Modules complete in this genome
- beta-Oxidation, acyl-CoA synthesis (M00086)
